One subsystem of C_beijerinckii_791 (DriesClose/Validation-PaRMMoSaHN), a genome-scale metabolic model of an organism or community that the file does not name: 5 reactions and 1 gene.

- H2O + GTP => 2 H+ + Formate + 7,8-Dihydroneopterin 3'-triphosphate in the cytosol. GTP 7,8-8,9-dihydrolase (EC 3.5.4.16), encoded by HFBJIN_13255. KEGG R00424; MetaNetX MNXR100453.
- H2O + Formamidopyrimidine nucleoside triphosphate <=> H+ + Formate + 2,5-Diaminopyrimidine nucleoside triphosphate in the cytosol. formamidopyrimidine nucleoside triphosphate amidohydrolase (EC 3.5.4.16), encoded by HFBJIN_13255. MetaNetX MNXR105382.
- 2,5-Diaminopyrimidine nucleoside triphosphate <=> 2,5-Diamino-6-(5'-triphosphoryl-3',4'-trihydroxy-2'-oxopentyl)- amino-4-oxopyrimidine in the cytosol. 2,5-Diaminopyrimidine nucleoside triphosphate mutase (EC 3.5.4.16), encoded by HFBJIN_13255. KEGG R05048; MetaNetX MNXR105383.
- 2,5-Diamino-6-(5'-triphosphoryl-3',4'-trihydroxy-2'-oxopentyl)- amino-4-oxopyrimidine => H2O + 7,8-Dihydroneopterin 3'-triphosphate in the cytosol. 2-Amino-4-hydroxy-6-(erythro-1,2,3-trihydroxypropyl) dihydropteridine triphosphate hydrolase (EC 3.5.4.16), encoded by HFBJIN_13255. KEGG R04639; MetaNetX MNXR105370.
- H2O + GTP => H+ + Formamidopyrimidine nucleoside triphosphate in the cytosol. GTP 8,9-hydrolase (EC 3.5.4.16), encoded by HFBJIN_13255. MetaNetX MNXR105308.

Subsystem: preQ0 biosynthesis